formaldehyde assimilation II (assimilatory RuMP Cycle) in an organism or community that the file does not name
Subsystem of GCA_029023785.1 (dienerlab/2026_strain_course), a genome-scale metabolic model of an organism or community that the file does not name. It holds 33 reactions and 6 genes.

1. D-Fructose 1-phosphate D-glyceraldehyde-3-phosphate-lyase, EC 4.1.2.13
   D-fructose-1-phosphate <=> Glycerone-phosphate + D-Glyceraldehyde  (cytosol)
   Genes: CP118955_1_1843

2. D-fructose-1,6-bisphosphate D-glyceraldehyde-3-phosphate-lyase (glycerone-phosphate-forming), EC 4.1.2.13
   D-fructose-1,6-bisphosphate <=> Glycerone-phosphate + Glyceraldehyde3-phosphate  (cytosol)
   Genes: CP118955_1_1843

3. Sedoheptulose 1,7-bisphosphate D-glyceraldehyde-3-phosphate-lyase, EC 4.1.2.13
   Sedoheptulose 1,7-bisphosphate <=> Glycerone-phosphate + D-Erythrose4-phosphate  (cytosol)
   Genes: CP118955_1_1843

4. beta-D-fructose-1,6-bisphosphate D-glyceraldehyde-3-phosphate-lyase (glycerone-phosphate-forming), EC 4.1.2.13
   1,6-di-O-phosphonato-beta-D-fructofuranose <=> Glycerone-phosphate + Glyceraldehyde3-phosphate  (cytosol)
   Genes: CP118955_1_1843

5. D-Fructose 6-phosphate:D-glyceraldehyde-3-phosphate glycolaldehyde transferase, EC 2.2.1.1
   D-fructose-6-phosphate + Glyceraldehyde3-phosphate <=> D-Xylulose5-phosphate + D-Erythrose4-phosphate  (cytosol)
   Genes: CP118955_1_1341

6. D-Ribulose-5-phosphate 3-epimerase, EC 5.1.3.1
   D-Ribulose5-phosphate <=> D-Xylulose5-phosphate  (cytosol)
   Genes: CP118955_1_2236

7. Sedoheptulose-7-phosphate:D-glyceraldehyde-3-phosphate glycolaldehyde transferase, EC 2.2.1.1
   Glyceraldehyde3-phosphate + Sedoheptulose7-phosphate <=> ribose-5-phosphate + D-Xylulose5-phosphate  (cytosol)
   Genes: CP118955_1_1341

8. D-ribose-5-phosphate aldose-ketose-isomerase, EC 5.3.1.6
   ribose-5-phosphate <=> D-Ribulose5-phosphate  (cytosol)
   Genes: CP118955_1_52

9. D-ribose-5-phosphate aldose-ketose-isomerase, EC 5.3.1.6
   alpha-D-Ribose 5-phosphate <=> D-Ribulose5-phosphate  (cytosol)
   Genes: CP118955_1_52

10. sedoheptulose-7-phosphate:D-glyceraldehyde-3-phosphate glycolaldehydetransferase, EC 2.2.1.1
   ribose-5-phosphate + Aminofructose 6-phosphate <=> Sedoheptulose7-phosphate + Iminoerythrose 4-phosphate  (cytosol)
   Genes: CP118955_1_1341

11. sedoheptulose-7-phosphate:D-glyceraldehyde-3-phosphate glyceronetransferase, EC 2.2.1.2
   Glyceraldehyde3-phosphate + Sedoheptulose7-phosphate <=> D-fructose-6-phosphate + D-Erythrose4-phosphate  (cytosol)
   Genes: CP118956_1_141

12. ATP:D-fructose-6-phosphate 1-phosphotransferase, EC 2.7.1.11
   ATP + D-fructose-6-phosphate => H+ + ADP + D-fructose-1,6-bisphosphate  (cytosol)
   Genes: CP118955_1_1647

13. CTP:D-fructose-6-phosphate 1-phosphotransferase, EC 2.7.1.11
   CTP + D-fructose-6-phosphate => H+ + CDP + D-fructose-1,6-bisphosphate  (cytosol)
   Genes: CP118955_1_1647

14. UTP:D-fructose-6-phosphate 1-phosphotransferase, EC 2.7.1.11
   UTP + D-fructose-6-phosphate => H+ + UDP + D-fructose-1,6-bisphosphate  (cytosol)
   Genes: CP118955_1_1647

15. ITP:D-fructose-6-phosphate 1-phosphotransferase, EC 2.7.1.11
   ITP + D-fructose-6-phosphate => H+ + IDP + D-fructose-1,6-bisphosphate  (cytosol)
   Genes: CP118955_1_1647

16. beta-D-Fructose 6-phosphate:D-glyceraldehyde-3-phosphate glycolaldehyde transferase, EC 2.2.1.1
   Glyceraldehyde3-phosphate + 6-O-phosphonato-beta-D-fructofuranose <=> D-Xylulose5-phosphate + D-Erythrose4-phosphate  (cytosol)
   Genes: CP118955_1_1341

17. D-xylulose-5-phosphate:thiamin diphosphate glycolaldehydetransferase, EC 2.2.1.1
   TPP + D-Xylulose5-phosphate <=> Glyceraldehyde3-phosphate + 2-(1,2-Dihydroxyethyl)-TPP  (cytosol)
   Genes: CP118955_1_1341

18. Sedoheptulose-7-phosphate:D-glyceraldehyde-3-phosphate glycolaldehyde transferase, EC 2.2.1.1
   Glyceraldehyde3-phosphate + Sedoheptulose7-phosphate <=> D-Xylulose5-phosphate + alpha-D-Ribose 5-phosphate  (cytosol)
   Genes: CP118955_1_1341

19. sedoheptulose-7-phosphate:D-glyceraldehyde-3-phosphate glycolaldehydetransferase, EC 2.2.1.1
   Aminofructose 6-phosphate + alpha-D-Ribose 5-phosphate <=> Sedoheptulose7-phosphate + Iminoerythrose 4-phosphate  (cytosol)
   Genes: CP118955_1_1341

20. ATP:Sedoheptulose 7-phosphate 1-phosphotransferase, EC 2.7.1.11
   ATP + Sedoheptulose7-phosphate => H+ + ADP + Sedoheptulose 1,7-bisphosphate  (cytosol)
   Genes: CP118955_1_1647

21. CTP:Sedoheptulose 7-phosphate 1-phosphotransferase, EC 2.7.1.11
   CTP + Sedoheptulose7-phosphate => H+ + CDP + Sedoheptulose 1,7-bisphosphate  (cytosol)
   Genes: CP118955_1_1647

22. UTP:Sedoheptulose 7-phosphate 1-phosphotransferase, EC 2.7.1.11
   UTP + Sedoheptulose7-phosphate => H+ + UDP + Sedoheptulose 1,7-bisphosphate  (cytosol)
   Genes: CP118955_1_1647

23. ITP:Sedoheptulose 7-phosphate 1-phosphotransferase, EC 2.7.1.11
   ITP + Sedoheptulose7-phosphate => H+ + IDP + Sedoheptulose 1,7-bisphosphate  (cytosol)
   Genes: CP118955_1_1647

24. D-Sedoheptulose-7-phosphate:thiamin diphosphate glycolaldehydetransferase, EC 2.2.1.1
   TPP + Sedoheptulose7-phosphate <=> ribose-5-phosphate + 2-(1,2-Dihydroxyethyl)-TPP  (cytosol)
   Genes: CP118955_1_1341

25. D-Sedoheptulose-7-phosphate:thiamin diphosphate glycolaldehydetransferase, EC 2.2.1.1
   TPP + Sedoheptulose7-phosphate <=> 2-(1,2-Dihydroxyethyl)-TPP + alpha-D-Ribose 5-phosphate  (cytosol)
   Genes: CP118955_1_1341

26. ATP:D-tagatose-6-phosphate 1-phosphotransferase, EC 2.7.1.11
   ATP + D-Tagatose 6-phosphate => H+ + ADP + D-Tagatose 1,6-biphosphate  (cytosol)
   Genes: CP118955_1_1647

27. CTP:D-Tagatose 6-phosphate 1-phosphotransferase, EC 2.7.1.11
   CTP + D-Tagatose 6-phosphate => H+ + CDP + D-Tagatose 1,6-biphosphate  (cytosol)
   Genes: CP118955_1_1647

28. UTP:D-Tagatose 6-phosphate 1-phosphotransferase, EC 2.7.1.11
   UTP + D-Tagatose 6-phosphate => H+ + UDP + D-Tagatose 1,6-biphosphate  (cytosol)
   Genes: CP118955_1_1647

29. ITP:D-Tagatose 6-phosphate 1-phosphotransferase, EC 2.7.1.11
   ITP + D-Tagatose 6-phosphate => H+ + IDP + D-Tagatose 1,6-biphosphate  (cytosol)
   Genes: CP118955_1_1647

30. CTP:D-fructose-6-phosphate 1-phosphotransferase, EC 2.7.1.11
   CTP + 6-O-phosphonato-beta-D-fructofuranose => H+ + CDP + 1,6-di-O-phosphonato-beta-D-fructofuranose  (cytosol)
   Genes: CP118955_1_1647

31. UTP:D-fructose-6-phosphate 1-phosphotransferase, EC 2.7.1.11
   UTP + 6-O-phosphonato-beta-D-fructofuranose => H+ + UDP + 1,6-di-O-phosphonato-beta-D-fructofuranose  (cytosol)
   Genes: CP118955_1_1647

32. ITP:D-fructose-6-phosphate 1-phosphotransferase, EC 2.7.1.11
   ITP + 6-O-phosphonato-beta-D-fructofuranose => H+ + IDP + 1,6-di-O-phosphonato-beta-D-fructofuranose  (cytosol)
   Genes: CP118955_1_1647

33. ATP:D-fructose-6-phosphate 1-phosphotransferase, EC 2.7.1.11
   ATP + 6-O-phosphonato-beta-D-fructofuranose => H+ + ADP + 1,6-di-O-phosphonato-beta-D-fructofuranose  (cytosol)
   Genes: CP118955_1_1647